Pathway: Fructose and mannose metabolism - Cupriavidus sp. P-10
KEGG pathway cupp00051
Organism: Cupriavidus sp. P-10 (Prokaryotes > Bacteria > Betaproteobacteria > Cupriavidus)
Derived from the reference map by orthology, which does not show that the pathway is active here.
Only part of this genome's gene assignments is listed here.
Class: Metabolism > Carbohydrate metabolism

[GDP-Man biosynthesis, Fru-6P => GDP-Man (module M01000, complete in this genome)]
Step 1: D-Fructose 6-phosphate <=> D-Mannose 6-phosphate. D-Mannose 6-phosphate <=> D-Fructose 6-phosphate (R00772, EC 5.3.1.8). Catalysed by mannose-1-phosphate guanylyltransferase / mannose-6-phosphate isomerase: CTP10_R45020.
Step 2: D-Mannose 6-phosphate <=> D-Mannose 1-phosphate. Reaction R01818.
Step 3: D-Mannose 1-phosphate => GDP-mannose. GTP + D-Mannose 1-phosphate <=> Diphosphate + GDP-mannose (R00885, EC 2.7.7.13). Catalysed by mannose-1-phosphate guanylyltransferase / mannose-6-phosphate isomerase: CTP10_R45020.

[Further reactions]
* GDP-mannose => GDP-4-dehydro-6-deoxy-D-mannose. GDP-mannose <=> GDP-4-dehydro-6-deoxy-D-mannose + H2O (R00888, EC 4.2.1.47). Catalysed by GDPmannose 4,6-dehydratase: gmd (CTP10_R30040).
* D-Fructose 1,6-bisphosphate <=> D-Glyceraldehyde 3-phosphate. D-Fructose 1,6-bisphosphate <=> Glycerone phosphate + D-Glyceraldehyde 3-phosphate (R01068, EC 4.1.2.13). Catalysed by fructose-bisphosphate aldolase, class II: CTP10_R05290.
* D-Glyceraldehyde 3-phosphate <=> Glycerone phosphate (R01015, EC 5.3.1.1). Catalysed by triosephosphate isomerase (TIM): CTP10_R70560.
* D-Fructose 1-phosphate <=> Glycerone phosphate + D-Glyceraldehyde (R02568, EC 4.1.2.13). Catalysed by fructose-bisphosphate aldolase, class II: CTP10_R05290.
* D-Mannose => D-Mannose 6-phosphate. Protein N(pi)-phospho-L-histidine + D-Mannose <=> Protein histidine + D-Mannose 6-phosphate (R02630, EC 2.7.1.191). Catalysed by mannose PTS system EIIA component: CTP10_R02660.

[Modules complete in this genome]
* GDP-Man biosynthesis, Fru-6P => GDP-Man (M01000)
